# Cardiolipin Biosynthesis CL(i-12:0/i-17:0/18:2(9Z,11Z)/i-24:0) (SMP0052695, PW053603)

Organism: Homo sapiens
Category: Disease

## Reactions
1. NADH + Dihydroxyacetone phosphate + Hydrogen Ion => NAD + Glycerol 3-phosphate; catalysed by Glycerol-3-phosphate dehydrogenase [NAD(+)], cytoplasmic (GPD1)
2. Isododecanoyl-CoA + Glycerol 3-phosphate => Coenzyme A + LPA(i-12:0/0:0); catalysed by Glycerol-3-phosphate acyltransferase 1, mitochondrial (GPAM)
3. LPA(i-12:0/0:0) + Isoheptadecanoyl-CoA => Coenzyme A + PA(i-12:0/i-17:0); catalysed by 1-acyl-sn-glycerol-3-phosphate acyltransferase epsilon (AGPAT5)
4. Cytidine triphosphate + PA(i-12:0/i-17:0) => CDP-DG(i-12:0/i-17:0) + Pyrophosphate; catalysed by Phosphatidate cytidylyltransferase 2 (CDS2); EC 2.7.7.41
5. CDP-DG(i-12:0/i-17:0) + Glycerol 3-phosphate => Cytidine monophosphate + PGP(i-12:0/i-17:0); catalysed by CDP-diacylglycerol--glycerol-3-phosphate 3-phosphatidyltransferase, mitochondrial (PGS1); EC 2.7.8.5
6. PGP(i-12:0/i-17:0) + Water => PG(i-12:0/i-17:0) + Phosphate; catalysed by Phosphatidylglycerophosphatase and protein-tyrosine phosphatase 1 (PTPMT1)
7. CDP-DG(18:2(9Z,11Z)/i-24:0) + PG(i-12:0/i-17:0) => Cytidine monophosphate + CL(i-12:0/i-17:0/18:2(9Z,11Z)/i-24:0); catalysed by Cardiolipin synthase (CRLS1)

## Linked pathways
Glycolysis via Dihydroxyacetone phosphate

## Proteins
Phosphatidate cytidylyltransferase 2 (CDS2, O95674); Cardiolipin synthase (CRLS1, Q9UJA2); CDP-diacylglycerol--glycerol-3-phosphate 3-phosphatidyltransferase, mitochondrial (PGS1, Q32NB8); Glycerol-3-phosphate acyltransferase 1, mitochondrial (GPAM, Q9HCL2); Glycerol-3-phosphate dehydrogenase [NAD(+)], cytoplasmic (GPD1, P21695); Phosphatidylglycerophosphatase and protein-tyrosine phosphatase 1 (PTPMT1, Q8WUK0); 1-acyl-sn-glycerol-3-phosphate acyltransferase epsilon (AGPAT5, Q9NUQ2)

## Metabolites
CDP-DG(18:2(9Z,11Z)/i-24:0); CDP-DG(i-12:0/i-17:0); CL(i-12:0/i-17:0/18:2(9Z,11Z)/i-24:0); Coenzyme A; Cytidine monophosphate; Cytidine triphosphate; Dihydroxyacetone phosphate; Glycerol 3-phosphate; Hydrogen Ion; Isododecanoyl-CoA; Isoheptadecanoyl-CoA; LPA(i-12:0/0:0); NAD; NADH; PA(i-12:0/i-17:0); PG(i-12:0/i-17:0); PGP(i-12:0/i-17:0); Phosphate; Pyrophosphate; Water

## Description
Cardiolipin (CL) is an important component of the inner mitochondrial membrane where it constitutes about 20% of the total lipid composition. It is essential for the optimal function of numerous enzymes that are involved in mitochondrial energy metabolism. (Wikipedia) Cardiolipin biosynthesis occurs mainly in the mitochondria, but there also exists an alternative synthesis route for CDP-diacylglycerol that takes place in the endoplasmic reticulum. This second route may supplement this pathway. All membrane-localized enzymes are coloured dark green in the image. First, dihydroxyacetone phosphate (or glycerone phosphate) from glycolysis is used by the cytosolic enzyme glycerol-3-phosphate dehydrogenase [NAD(+)] to synthesize sn-glycerol 3-phosphate. Second, the mitochondrial outer membrane enzyme glycerol-3-phosphate acyltransferase esterifies an acyl-group to the sn-1 position of sn-glycerol 3-phosphate to form 1-acyl-sn-glycerol 3-phosphate (lysophosphatidic acid or LPA). Third, the enzyme 1-acyl-sn-glycerol-3-phosphate acyltransferase converts LPA into phosphatidic acid (PA or 1,2-diacyl-sn-glycerol 3-phosphate) by esterifying an acyl-group to the sn-2 position of the glycerol backbone. PA is then transferred to the inner mitochondrial membrane to continue cardiolipin synthesis. Fourth, magnesium-dependent phosphatidate cytidylyltransferase catalyzes the conversion of PA into CDP-diacylglycerol. Fifth, CDP-diacylglycerol--glycerol-3-phosphate 3-phosphatidyltransferase synthesizes phosphatidylglycerophosphate (PGP). Sixth, phosphatidylglycerophosphatase and protein-tyrosine phosphatase dephosphorylates PGP to form phosphatidylglycerol (PG). Last, cardiolipin synthase catalyzes the synthesis of cardiolipin by transferring a phosphatidyl group from a second CDP-diacylglycerol to PG. It requires a divalent metal cation cofactor. Newly synthesized cardiolipins undergo remodeling, a process carried out by the enzyme tafazzin. A mutated tafazzin gene disrupts this post-synthetic remodeling and causes Barth syndrome (BTHS), an X-linked human disease (PMID: 16973164). BTHS patients seem to lack acyl specificity and consequently, many potential cardiolipin species can exist (PMID: 16226238).

## References
PMID 16678169, PMID 21173190, PMID 22409430, PMID 18238778, PMID 16460752, PMID 24549054, PMID 7772607, PMID 14702039, PMID 17974005